One subsystem of AGORA2 Escherichia coli TA206, a genome-scale metabolic model of Escherichia coli TA206, version 2.01: 33 reactions and 49 genes.

reaction | equation | compartment | EC | gene rule | PMID
6-phospho-beta-glucosidase | H2O + Salicin 6-phosphate -> 2-(Hydroxymethyl)phenol + D-Glucose 6-phosphate | cytosol | 3.2.1.86 | ECKG_RS10490 or ECKG_RS17205 or ECKG_RS05665 | -
alpha-D-Glucose 6-phosphate ketol-isomerase | D-Glucose 6-phosphate <-> beta-D-glucose 6-phosphate | cytosol | 5.3.1.9 | ECKG_RS03260 | -
beta-D-Glucose 6-phosphate ketol-isomerase | beta-D-glucose 6-phosphate <-> D-Fructose 6-phosphate | cytosol | 5.3.1.9 | ECKG_RS03260 | -
Phosphofructokinase | ATP + D-Fructose 6-phosphate -> ADP + D-Fructose 1,6-bisphosphate + H+ | cytosol | 2.7.1.11 | 656440.3.1642_23.peg or 656440.3.4460_22.peg | -
Fructose-Bisphosphate Aldolase | D-Fructose 1,6-bisphosphate <-> Dihydroxyacetone phosphate + Glyceraldehyde 3-phosphate | cytosol | 4.1.2.13 | 656440.3.2077_4.peg or 656440.3.2967_5.peg or 656440.3.3737_5.peg | -
Triose-Phosphate Isomerase | Dihydroxyacetone phosphate <-> Glyceraldehyde 3-phosphate | cytosol | 5.3.1.1 | 656440.3.4464_45.peg | -
Glyceraldehyde-3-Phosphate Dehydrogenase | Glyceraldehyde 3-phosphate + NAD+ + phosphate <-> 3-Phospho-D-glyceroyl phosphate + H+ + NADH | cytosol | 1.2.1.12, 1.2.1.59 | 656440.3.1283_11.peg or 656440.3.1703_11.peg | -
Acylphosphatase | 3-Phospho-D-glyceroyl phosphate + H2O -> 3-Phospho-D-glycerate + H+ + phosphate | cytosol | 3.6.1.7 | ECKG_RS19360 | -
Phosphoglycerate Kinase | 3-Phospho-D-glycerate + ATP <-> 3-Phospho-D-glyceroyl phosphate + ADP | cytosol | 2.7.2.3 | 656440.3.2968_30.peg | -
Phosphoglycerate Mutase | D-Glycerate 2-phosphate <-> 3-Phospho-D-glycerate | cytosol | 5.4.2.1, 5.4.2.11, 5.4.2.12 | 656440.3.5039_33.peg or 656440.3.602_33.peg | -
Fructose-Bisphosphatase | D-Fructose 1,6-bisphosphate + H2O -> D-Fructose 6-phosphate + phosphate | cytosol | 3.1.3.11 | 656440.3.2978_10.peg or 656440.3.2979_10.peg or 656440.3.4470_10.peg or 656440.3.4811_8.peg | -
Glucose-6-Phosphate Isomerase | D-Glucose 6-phosphate <-> D-Fructose 6-phosphate | cytosol | 5.3.1.9 | 656440.3.4584_27.peg | -
phosphoglucomutase | beta D-Glucose 1-phosphate <-> beta-D-glucose 6-phosphate | cytosol | 5.4.2.2 | ECKG_RS17865 | -
Phosphoglucomutase | D-Glucose 1-phosphate <-> D-Glucose 6-phosphate | cytosol | 5.4.2.2, 5.4.2.5, 5.4.2.8 | ECKG_RS20795 | -
Salicin 6 phosphate glucohydrolase | H2O + Salicin 6-phosphate -> 2-(Hydroxymethyl)phenol + beta-D-glucose 6-phosphate | cytosol | 3.2.1.86 | ECKG_RS10490 or ECKG_RS05665 or ECKG_RS17205 | -
Arbutin 6-phosphate glucohydrolase | Arbutin 6-phosphate + H2O -> D-Glucose 6-phosphate + Hydroquinone | cytosol | 3.2.1.86 | ECKG_RS17205 or ECKG_RS05665 or ECKG_RS10490 | -
Arbutin 6-phosphate glucohydrolase | Arbutin 6-phosphate + H2O -> beta-D-glucose 6-phosphate + Hydroquinone | cytosol | 3.2.1.86 | ECKG_RS05665 or ECKG_RS17205 or ECKG_RS10490 | -
Acetyl Coenzyme A Synthetase | Acetate + ATP + CoA -> Acetyl-CoA + AMP + Diphosphate | cytosol | 6.2.1.1 | ECKG_RS03010 | -
pyruvate dehydrogenase (dihydrolipoamide) reversible | S-Acetyldihydrolipoamide + CoA <-> Acetyl-CoA + dihydrolipoamide | cytosol | 2.3.1.12 | ECKG_RS00600 | -
pyruvate dehydrogenase (dihydrolipoamide dehydrogenase) | dihydrolipoamide + NAD+ -> H+ + lipoamide + NADH | cytosol | 1.8.1.4 | ECKG_RS00595 or ECKG_RS03120 or ECKG_RS00595 or (ECKG_RS09955 or ECKG_RS22385 or ECKG_RS10055) | -
alcohol dehydrogenase (ethanol) | Ethanol + NAD+ <-> Acetaldehyde + H+ + NADH | cytosol | 1.1.1.1, 1.1.1.71 | ECKG_RS20855 or ECKG_RS18220 or ECKG_RS06425 or ECKG_RS22270 or ECKG_RS17385 or ECKG_RS04300 or ECKG_RS02035 | -
6-phospho-beta-glucosidase | 6-Phospho-beta-D-glucosyl-(1,4)-D-glucose + H2O -> D-Glucose 6-phosphate + D-glucose | cytosol | 3.2.1.86 | ECKG_RS10490 or ECKG_RS05665 or ECKG_RS17205 | -
aldose 1-epimerase (glucose), reversible | beta D-glucose <-> D-glucose | cytosol | 5.1.3.3 | ECKG_RS20555 | -
Hexokinase (D-Glucose:ATP) | ATP + D-glucose -> ADP + D-Glucose 6-phosphate + H+ | cytosol | 2.7.1.1, 2.7.1.2 | ECKG_RS12725 | -
Enolase | D-Glycerate 2-phosphate <-> H2O + Phosphoenolpyruvate | cytosol | 4.2.1.11 | 656440.3.2800_3.peg | -
Pyruvate Kinase | ADP + H+ + Phosphoenolpyruvate -> ATP + Pyruvate | cytosol | 2.7.1.40 | 656440.3.1529_36.peg or 656440.3.1791_36.peg | -
L-Lactate Dehydrogenase | L-lactate + NAD+ <-> H+ + NADH + Pyruvate | cytosol | 1.1.1.27 | ECKG_RS06310 or ECKG_RS09905 | -
phosphoenolpyruvate synthase | ATP + H2O + Pyruvate -> AMP + 2 H+ + Phosphoenolpyruvate + phosphate | cytosol | 2.7.9.2 | ECKG_RS16565 | -
fructose-1-phosphate kinase | ATP + D-Fructose 1-phosphate -> ADP + D-Fructose 1,6-bisphosphate + H+ | cytosol | 2.7.1.56 | ECKG_RS14030 and unknown gene | -
Glucose-1-phosphatase, irreversible | D-Glucose 1-phosphate + H2O -> D-glucose + phosphate | cytosol | - | ECKG_RS19225 | -
glucose-1-phosphate adenylyltransferase | ATP + D-Glucose 1-phosphate + H+ -> ADP alpha-D-glucoside(2-) + Diphosphate | cytosol | 2.7.7.27 | ECKG_RS07260 and unknown gene | -
ATPD-glucose 6-phosphotransferase | ATP + beta D-glucose -> ADP + beta-D-glucose 6-phosphate + H+ | cytosol | 2.7.1.1 | ECKG_RS12725 | -
Phosphofructokinase | ATP + D-Tagatose 6-phosphate -> ADP + H+ + D-Tagatose 1,6-biphosphate | cytosol | 2.7.1.11 | (unknown gene and ECKG_RS14030) or ECKG_RS03855 | -

Genes: ECKG_RS10490, ECKG_RS17205, ECKG_RS05665, ECKG_RS03010, ECKG_RS19360, ECKG_RS20855, ECKG_RS18220, ECKG_RS06425, ECKG_RS22270, ECKG_RS17385, ECKG_RS04300, ECKG_RS02035, 656440.3.2800_3.peg, 656440.3.2077_4.peg, 656440.3.2967_5.peg, 656440.3.3737_5.peg, 656440.3.2978_10.peg, 656440.3.2979_10.peg, 656440.3.4470_10.peg, 656440.3.4811_8.peg, ECKG_RS14030, ECKG_RS19225, ECKG_RS03260, ECKG_RS20555, 656440.3.1283_11.peg, 656440.3.1703_11.peg, ECKG_RS07260, ECKG_RS12725, ECKG_RS06310, ECKG_RS09905, ECKG_RS00600, ECKG_RS00595, ECKG_RS03120, ECKG_RS09955, ECKG_RS22385, ECKG_RS10055, 656440.3.1642_23.peg, 656440.3.4460_22.peg, ECKG_RS03855, 656440.3.4584_27.peg, 656440.3.2968_30.peg, 656440.3.5039_33.peg, 656440.3.602_33.peg, ECKG_RS20795, ECKG_RS17865, ECKG_RS16565, 656440.3.1529_36.peg, 656440.3.1791_36.peg, 656440.3.4464_45.peg

Subsystem: Glycolysis/gluconeogenesis